A KEGG organism pathway
Organism: Streptococcus pyogenes MGAS15252 (serotype M59) (Prokaryotes > Bacteria > Bacilli > Streptococcus)
Genes are placed on KEGG's reference pathway by orthology. The organism may not use every step.

Reaction sequence 1:
1) Pyruvate + Thiamin diphosphate => 2-(alpha-Hydroxyethyl)thiamine diphosphate. Pyruvate + Thiamin diphosphate <=> 2-(alpha-Hydroxyethyl)thiamine diphosphate + CO2 (R00014, EC 1.2.4.1). Catalysed by pyruvate dehydrogenase E1 component subunit alpha: acoA (MGAS15252_0778); pyruvate dehydrogenase E1 component subunit beta: acoB (MGAS15252_0779).
2) 2-(alpha-Hydroxyethyl)thiamine diphosphate + Enzyme N6-(lipoyl)lysine <=> [Dihydrolipoyllysine-residue acetyltransferase] S-acetyldihydrolipoyllysine + Thiamin diphosphate (R03270, EC 1.2.4.1). Catalysed by pyruvate dehydrogenase E1 component subunit alpha: acoA; pyruvate dehydrogenase E1 component subunit beta: acoB.
3) [Dihydrolipoyllysine-residue acetyltransferase] S-acetyldihydrolipoyllysine <=> Acetyl-CoA + Enzyme N6-(dihydrolipoyl)lysine. Acetyl-CoA + Enzyme N6-(dihydrolipoyl)lysine <=> CoA + [Dihydrolipoyllysine-residue acetyltransferase] S-acetyldihydrolipoyllysine (R02569, EC 2.3.1.12). Catalysed by pyruvate dehydrogenase E2 component (dihydrolipoyllysine-residue acetyltransferase): acoC (MGAS15252_0780).
- Alternative to steps 1-3: Pyruvate => Acetyl-CoA. Pyruvate + CoA + NAD+ <=> Acetyl-CoA + CO2 + NADH + H+ (R00209, EC 1.2.1.104). Catalysed by pyruvate dehydrogenase E1 component subunit alpha: acoA; pyruvate dehydrogenase E1 component subunit beta: acoB; dihydrolipoyl dehydrogenase: acoL (MGAS15252_0782); pyruvate dehydrogenase E2 component (dihydrolipoyllysine-residue acetyltransferase): acoC.
4) Enzyme N6-(dihydrolipoyl)lysine <=> Enzyme N6-(lipoyl)lysine. Enzyme N6-(dihydrolipoyl)lysine + NAD+ <=> Enzyme N6-(lipoyl)lysine + NADH + H+ (R07618, EC 1.8.1.4). Catalysed by dihydrolipoyl dehydrogenase: acoL.

Name of this pathway: Citrate cycle (TCA cycle) - Streptococcus pyogenes MGAS15252 (serotype M59)
KEGG pathway stg00020
Class: Metabolism > Carbohydrate metabolism

The citrate cycle (TCA cycle, Krebs cycle) is an important aerobic pathway for the final steps of the oxidation of carbohydrates and fatty acids. The cycle starts with acetyl-CoA, the activated form of acetate, derived from glycolysis and pyruvate oxidation for carbohydrates and from beta oxidation of fatty acids. The two-carbon acetyl group in acetyl-CoA is transferred to the four-carbon compound of oxaloacetate to form the six-carbon compound of citrate. In a series of reactions two carbons in citrate are oxidized to CO2 and the reaction pathway supplies NADH for use in the oxidative phosphorylation and other metabolic processes. The pathway also supplies important precursor metabolites including 2-oxoglutarate. At the end of the cycle the remaining four-carbon part is transformed back to oxaloacetate. According to the genome sequence data, many organisms seem to lack genes for the full cycle, but contain genes for specific segments.

Modules complete in this genome:
- Pyruvate oxidation, pyruvate => acetyl-CoA (M00307)
